Path2Models BMID000000142274: genome-scale metabolic model of Chlamydia trachomatis G/SotonG1
Generated automatically from KEGG and MetaCyc with the SuBliMinaL Toolbox for the Path2Models project (PMID 24180668). The file also holds 915 placeholder transport steps without genes, one for each metabolite, which are not listed.

The model has 818 reactions, 1770 metabolites and 453 genes. Metabolites by compartment: intracellular 869, extracellular 868, biomass 33.
The model assigns no subsystems; reactions are grouped by the KEGG pathway of their KEGG reaction, so a group may be only a fragment of its pathway. Arrows are two-way because the pipeline did not curate directions.

Subsystems (reactions, genes):
- Reactions with no subsystem: 364, 152
- Purine metabolism: 48, 38
- Pyrimidine metabolism: 45, 36
- Fatty acid biosynthesis: 43, 11
- Glycolysis / Gluconeogenesis: 27, 31
- Aminoacyl-tRNA biosynthesis: 26, 42
- Pyruvate metabolism: 23, 26
- Citrate cycle (TCA cycle): 21, 20
- One carbon pool by folate: 21, 8
- Carbon fixation in photosynthetic organisms: 17, 19
- Phenylalanine, tyrosine and tryptophan biosynthesis: 17, 18
- Pentose phosphate pathway: 15, 19
- Carbon fixation pathways in prokaryotes: 15, 22
- Terpenoid backbone biosynthesis: 15, 18
- Valine, leucine and isoleucine degradation: 14, 10
- Peptidoglycan biosynthesis: 13, 15
- Folate biosynthesis: 13, 6
- Biotin metabolism: 13, 7
- Porphyrin and chlorophyll metabolism: 13, 20
- Methane metabolism: 12, 15
- Ubiquinone and other terpenoid-quinone biosynthesis: 12, 4
- Lysine biosynthesis: 12, 16
- Glycerophospholipid metabolism: 12, 21
- Lipopolysaccharide biosynthesis: 12, 16
- Amino sugar and nucleotide sugar metabolism: 11, 16
- Glycine, serine and threonine metabolism: 10, 15
- Riboflavin metabolism: 10, 10
- Starch and sucrose metabolism: 9, 10
- Glyoxylate and dicarboxylate metabolism: 8, 5
- Biosynthesis of unsaturated fatty acids: 7, 4
- Valine, leucine and isoleucine biosynthesis: 7, 2
- Pantothenate and CoA biosynthesis: 7, 5
- Fructose and mannose metabolism: 6, 7
- Cysteine and methionine metabolism: 5, 6
- Selenocompound metabolism: 5, 3
- Sulfur metabolism: 5, 2
- Galactose metabolism: 5, 2
- Butanoate metabolism: 5, 7
- Glutathione metabolism: 4, 5
- Alanine, aspartate and glutamate metabolism: 4, 3
- Nicotinate and nicotinamide metabolism: 4, 2
- Lipoic acid metabolism: 4, 5
- Propanoate metabolism: 3, 6
- D-Glutamine and D-glutamate metabolism: 3, 3
- Thiamine metabolism: 3, 5
- Glucosinolate biosynthesis: 3, 1
- Lysine degradation: 2, 3
- Glycerolipid metabolism: 2, 7
- Monoterpenoid biosynthesis: 2, 0
- Inositol phosphate metabolism: 1, 2
- Pentose and glucuronate interconversions: 1, 2
- Cyanoamino acid metabolism: 1, 2
- Benzoxazinoid biosynthesis: 1, 2
- Tetracycline biosynthesis: 1, 4
- Aflatoxin biosynthesis: 1, 4
- Zeatin biosynthesis: 1, 1
- Biosynthesis of ansamycins: 1, 1
- Toluene degradation: 1, 1
- Arginine and proline metabolism: 1, 1
- Fatty acid elongation: 1, 0
- Phenylalanine metabolism: 1, 1
- Tropane, piperidine and pyridine alkaloid biosynthesis: 1, 1
- D-Alanine metabolism: 1, 1
- alpha-Linolenic acid metabolism: 1, 1

Biomass reaction BIOMASS_REACTION: glycine + L-tyrosine zwitterion + L-aspartate(1-) + L-lysinium(1+) + L-threonine zwitterion + L-isoleucine zwitterion + L-leucine zwitterion + L-valine zwitterion + L-argininium(1+) + L-asparagine zwitterion + glutamate(1-) + L-glutamine zwitterion + L-proline + L-histidine zwitterion + L-alanine zwitterion + L-serine + L-cysteine zwitterion + L-methionine zwitterion + L-phenylalanine + L-tryptophan zwitterion + AMP + GMP(3-) + CMP + UMP(2-) + dAMP + dGMP(2-) + dCMP(2-) + dTMP + glycogen + ATP => ADP + phosphate + biomass